Glycolysis / Gluconeogenesis in Alteromonas macleodii
Subsystem of MIT1002_PriorityList_SEED_model (C-CoMP-STC/GEM-mit1002), a genome-scale metabolic model of Alteromonas macleodii. It holds 22 reactions and 27 genes.
The model file names no subsystems; reactions are grouped by the subsystem or pathway that their identifiers have in BiGG, VMH, KEGG or MetaCyc, so a group may be only a fragment of its pathway.

reaction | equation | compartment | EC | gene rule | PMID
rxn00247_c0: ATP oxaloacetate carboxy lyase transphosphorylatingphosphoenolpyruvate forming | ATP + Oxaloacetate => ADP + CO2 + Phosphoenolpyruvate | cytosol_0 | 4.1.1.49 | MIT1002_03972 | -
rxn00148_c0: ATP pyruvate 2 O phosphotransferase | ADP + Phosphoenolpyruvate + H+ => ATP + Pyruvate | cytosol_0 | 2.7.1.40 | MIT1002_02409 | -
rxn00499_c0: (S)-Lactate:NAD+ oxidoreductase | NAD + L-Lactate <=> NADH + Pyruvate + H+ | cytosol_0 | 1.1.1.27 | MIT1002_03297 | -
rxn00011_c0: pyruvate thiamin diphosphate acetaldehydetransferase decarboxylating | Pyruvate + TPP + H+ => CO2 + 2-Hydroxyethyl-ThPP | cytosol_0 | 1.2.4.1, 2.2.1.6, 4.1.1.1 | MIT1002_00504 or MIT1002_03003 or MIT1002_03780 or MIT1002_00503 | -
rxn02342_c0: 2-(alpha-Hydroxyethyl)thiamine diphosphate:lipoamide | Lipoamide + 2-Hydroxyethyl-ThPP => TPP + S-Acetyldihydrolipoamide | cytosol_0 | 1.2.4.1 | MIT1002_03003 | -
rxn01871_c0: acetyl-CoA:enzyme N6-(dihydrolipoyl)lysine S-acetyltransferase | CoA + S-Acetyldihydrolipoamide => Acetyl-CoA + Dihydrolipoamide | cytosol_0 | 2.3.1.12 | MIT1002_03002 | -
rxn00459_c0: 2 phospho D glycerate hydro lyase phosphoenolpyruvate forming | 2-Phospho-D-glycerate <=> H2O + Phosphoenolpyruvate | cytosol_0 | 4.2.1.11 | MIT1002_00951 | -
rxn00781_c0: D-Glyceraldehyde-3-phosphate:NAD+ oxidoreductase(phosphorylating) | NAD + Phosphate + Glyceraldehyde3-phosphate <=> NADH + H+ + 1,3-Bisphospho-D-glycerate | cytosol_0 | 1.2.1.12, 1.2.1.59 | MIT1002_02401 | -
rxn01100_c0: ATP:3-phospho-D-glycerate 1-phosphotransferase | ATP + 3-Phosphoglycerate <=> ADP + 1,3-Bisphospho-D-glycerate | cytosol_0 | 2.7.2.3 | MIT1002_00863 | -
rxn00747_c0: D glyceraldehyde 3 phosphate aldose ketose isomerase | Glyceraldehyde3-phosphate <=> Glycerone-phosphate | cytosol_0 | 5.3.1.1 | MIT1002_01868 | -
rxn01106_c0: 2-Phospho-D-glycerate 2,3-phosphomutase | 2-Phospho-D-glycerate <=> 3-Phosphoglycerate | cytosol_0 | 5.4.2.1, 5.4.2.11, 5.4.2.12 | MIT1002_00378 | -
rxn00543_c0: Ethanol:NAD+ oxidoreductase | NAD + Ethanol <=> NADH + H+ + Acetaldehyde | cytosol_0 | 1.1.1.1, 1.1.1.71 | MIT1002_00636 or MIT1002_02315 or MIT1002_03255 | -
rxn00506_c0: Acetaldehyde:NAD+ oxidoreductase | H2O + NAD + Acetaldehyde => NADH + Acetate + 2 H+ | cytosol_0 | 1.2.1.3, 1.2.1.5 | MIT1002_00534 | -
rxn00175_c0: Acetate:CoA ligase (AMP-forming) | ATP + CoA + Acetate => PPi + AMP + Acetyl-CoA + H+ | cytosol_0 | 6.2.1.1 | MIT1002_03516 | -
rxn00507_c0: Acetaldehyde:NADP+ oxidoreductase | H2O + NADP + Acetaldehyde => NADPH + Acetate + 2 H+ | cytosol_0 | 1.2.1.3, 1.2.1.4, 1.2.1.5 | MIT1002_03321 | -
rxn00536_c0: Ethanol:NADP+ oxidoreductase | NADP + Ethanol <=> NADPH + H+ + Acetaldehyde | cytosol_0 | 1.1.1.2, 1.1.1.71 | MIT1002_01507 | -
rxn03517_c0: ethanol cytochrome c oxidoreductase | Pyrroloquinoline-quinone + Ethanol <=> Acetaldehyde + PQQH2 | cytosol_0 | 1.1.2.8 | MIT1002_01197 or MIT1002_03279 | -
rxn00704_c0: alpha-D-Glucose 1-phosphate 1,6-phosphomutase | Glucose-1-phosphate <=> D-glucose-6-phosphate | cytosol_0 | 5.4.2.2, 5.4.2.5 | MIT1002_01534 | -
rxn01977_c0: alpha-D-Glucose 6-phosphate ketol-isomerase | D-glucose-6-phosphate <=> beta-D-Glucose 6-phosphate | cytosol_0 | 5.1.3.15, 5.3.1.9 | MIT1002_02402 or MIT1002_03081 | -
rxn02380_c0: beta-D-Glucose 6-phosphate ketol-isomerase | beta-D-Glucose 6-phosphate <=> D-fructose-6-phosphate | cytosol_0 | 5.3.1.9 | MIT1002_03081 | -
rxn01169_c0: ATP beta D glucose 6 phosphotransferase | ATP + beta-D-Glucose <=> ADP + H+ + beta-D-Glucose 6-phosphate | cytosol_0 | 2.7.1.1, 2.7.1.2 | MIT1002_02404 | -
rxn01171_c0: D glucose 1 epimerase | D-Glucose <=> beta-D-Glucose | cytosol_0 | 5.1.3.3 | MIT1002_00187 | -

Genes: MIT1002_03972, MIT1002_03003, MIT1002_02409, MIT1002_02401, MIT1002_00534, MIT1002_03081, MIT1002_03297, MIT1002_01868, MIT1002_03002, MIT1002_02404, MIT1002_00863, MIT1002_00378, MIT1002_00636, MIT1002_02315, MIT1002_03255, MIT1002_02402, MIT1002_00504, MIT1002_03780, MIT1002_00503, MIT1002_00951, MIT1002_03516, MIT1002_01534, MIT1002_03321, MIT1002_00187, MIT1002_01507, MIT1002_01197, MIT1002_03279